Cardiolipin Biosynthesis CL(16:0/22:6(4Z,7Z,10Z,13Z,16Z,19Z)/16:0/18:2(9Z,12Z)) (SMP0208145)

Organism: Homo sapiens
Category: Metabolite Pathway / Metabolic

Reactions among these elements:
1. Dihydroxyacetone phosphate + NADH => Glycerol 3-phosphate + NAD; catalyst: Glycerol-3-phosphate dehydrogenase [NAD(+)], cytoplasmic (GPD1)
2. LysoPA(16:0/0:0) + Docosahexaenoyl-CoA => PA(16:0/22:6(4Z,7Z,10Z,13Z,16Z,19Z)) + Coenzyme A; catalyst: 1-Acyl-sn-glycerol-3-phosphate acyltransferase epsilon (AGPAT5)
3. Cytidine triphosphate + PA(16:0/22:6(4Z,7Z,10Z,13Z,16Z,19Z)) => Pyrophosphate + CDP-DG(16:0/22:6(4Z,7Z,10Z,13Z,16Z,19Z)); catalyst: Phosphatidate cytidylyltransferase 2 (CDS2)
4. CDP-DG(16:0/22:6(4Z,7Z,10Z,13Z,16Z,19Z)) + Glycerol 3-phosphate => PGP(16:0/22:6(4Z,7Z,10Z,13Z,16Z,19Z)) + Cytidine monophosphate; catalyst: CDP-diacylglycerol--glycerol-3-phosphate 3-phosphatidyltransferase, mitochondrial (PGS1)

Proteins:
Glycerol-3-phosphate dehydrogenase [NAD(+)], cytoplasmic (GPD1, P21695); 1-Acyl-sn-glycerol-3-phosphate acyltransferase epsilon (AGPAT5, Q9NUQ2); Phosphatidate cytidylyltransferase 2 (CDS2, O95674); CDP-diacylglycerol--glycerol-3-phosphate 3-phosphatidyltransferase, mitochondrial (PGS1, Q32NB8); Phosphatidylglycerophosphatase and protein-tyrosine phosphatase 1 (PTPMT1, Q8WUK0); Cardiolipin synthase (CRLS1, Q9UJA2); Glycerol-3-phosphate acyltransferase

Genes in the diagram:
GPAM

Metabolites:
CDP-DG(16:0/18:2(9Z,12Z)); CDP-DG(16:0/22:6(4Z,7Z,10Z,13Z,16Z,19Z)); Coenzyme A; Cytidine monophosphate; Cytidine triphosphate; Dihydroxyacetone phosphate; Docosahexaenoyl-CoA; Glycerol 3-phosphate; Hydrogen Ion; LysoPA(16:0/0:0); NAD; NADH; PA(16:0/22:6(4Z,7Z,10Z,13Z,16Z,19Z)); PG(16:0/16:0); PGP(16:0/22:6(4Z,7Z,10Z,13Z,16Z,19Z)); Phosphate; Pyrophosphate; Water

Description:
Cardiolipin (CL) is an important component of the inner mitochondrial membrane where it constitutes about 20% of the total lipid composition. It is essential for the optimal function of numerous enzymes that are involved in mitochondrial energy metabolism (Wikipedia). Cardiolipin biosynthesis occurs mainly in the mitochondria, but there also exists an alternative synthesis route for CDP-diacylglycerol that takes place in the endoplasmic reticulum. This second route may supplement this pathway. All membrane-localized enzymes are coloured dark green in the image. First, dihydroxyacetone phosphate (or glycerone phosphate) from glycolysis is used by the cytosolic enzyme glycerol-3-phosphate dehydrogenase [NAD(+)] to synthesize sn-glycerol 3-phosphate. Second, the mitochondrial outer membrane enzyme glycerol-3-phosphate acyltransferase esterifies an acyl-group to the sn-1 position of sn-glycerol 3-phosphate to form 1-acyl-sn-glycerol 3-phosphate (lysophosphatidic acid or LPA). Third, the enzyme 1-acyl-sn-glycerol-3-phosphate acyltransferase converts LPA into phosphatidic acid (PA or 1,2-diacyl-sn-glycerol 3-phosphate) by esterifying an acyl-group to the sn-2 position of the glycerol backbone. PA is then transferred to the inner mitochondrial membrane to continue cardiolipin synthesis. Fourth, magnesium-dependent phosphatidate cytidylyltransferase catalyzes the conversion of PA into CDP-diacylglycerol. Fifth, CDP-diacylglycerol--glycerol-3-phosphate 3-phosphatidyltransferase synthesizes phosphatidylglycerophosphate (PGP). Sixth, phosphatidylglycerophosphatase and protein-tyrosine phosphatase dephosphorylates PGP to form phosphatidylglycerol (PG). Last, cardiolipin synthase catalyzes the synthesis of cardiolipin by transferring a phosphatidyl group from a second CDP-diacylglycerol to PG. It requires a divalent metal cation cofactor.

References:
PMID 16678169, PMID 21173190, PMID 22409430, PMID 18238778, PMID 16460752, PMID 24549054, PMID 7772607, PMID 14702039, PMID 17974005